Cardiolipin Biosynthesis CL(20:3(11Z,14Z,17Z)/16:1(9Z)/20:4(5Z,8Z,11Z,14Z)/18:1(9Z)) (SMP0236313)

Organism: Homo sapiens
Category: Metabolite Pathway / Metabolic

Description
Cardiolipin (CL) is an important component of the inner mitochondrial membrane where it constitutes about 20% of the total lipid composition. It is essential for the optimal function of numerous enzymes that are involved in mitochondrial energy metabolism (Wikipedia). Cardiolipin biosynthesis occurs mainly in the mitochondria, but there also exists an alternative synthesis route for CDP-diacylglycerol that takes place in the endoplasmic reticulum. This second route may supplement this pathway. All membrane-localized enzymes are coloured dark green in the image. First, dihydroxyacetone phosphate (or glycerone phosphate) from glycolysis is used by the cytosolic enzyme glycerol-3-phosphate dehydrogenase [NAD(+)] to synthesize sn-glycerol 3-phosphate. Second, the mitochondrial outer membrane enzyme glycerol-3-phosphate acyltransferase esterifies an acyl-group to the sn-1 position of sn-glycerol 3-phosphate to form 1-acyl-sn-glycerol 3-phosphate (lysophosphatidic acid or LPA). Third, the enzyme 1-acyl-sn-glycerol-3-phosphate acyltransferase converts LPA into phosphatidic acid (PA or 1,2-diacyl-sn-glycerol 3-phosphate) by esterifying an acyl-group to the sn-2 position of the glycerol backbone. PA is then transferred to the inner mitochondrial membrane to continue cardiolipin synthesis. Fourth, magnesium-dependent phosphatidate cytidylyltransferase catalyzes the conversion of PA into CDP-diacylglycerol. Fifth, CDP-diacylglycerol--glycerol-3-phosphate 3-phosphatidyltransferase synthesizes phosphatidylglycerophosphate (PGP). Sixth, phosphatidylglycerophosphatase and protein-tyrosine phosphatase dephosphorylates PGP to form phosphatidylglycerol (PG). Last, cardiolipin synthase catalyzes the synthesis of cardiolipin by transferring a phosphatidyl group from a second CDP-diacylglycerol to PG. It requires a divalent metal cation cofactor.

Reactions among these elements
1. Dihydroxyacetone phosphate + NADH => Glycerol 3-phosphate + NAD; catalyst: Glycerol-3-phosphate dehydrogenase [NAD(+)], cytoplasmic (GPD1)

Proteins
Glycerol-3-phosphate dehydrogenase [NAD(+)], cytoplasmic (GPD1, P21695); 1-Acyl-sn-glycerol-3-phosphate acyltransferase epsilon (AGPAT5, Q9NUQ2); Phosphatidate cytidylyltransferase 2 (CDS2, O95674); CDP-diacylglycerol--glycerol-3-phosphate 3-phosphatidyltransferase, mitochondrial (PGS1, Q32NB8); Phosphatidylglycerophosphatase and protein-tyrosine phosphatase 1 (PTPMT1, Q8WUK0); Cardiolipin synthase (CRLS1, Q9UJA2); Glycerol-3-phosphate acyltransferase

Genes in the diagram
GPAM

Metabolites
CDP-DG(20:4(5Z,8Z,11Z,14Z)/18:1(9Z)); Coenzyme A; Cytidine monophosphate; Cytidine triphosphate; Dihydroxyacetone phosphate; Eicosatrienoyl-CoA; Glycerol 3-phosphate; Hydrogen Ion; NAD; NADH; Palmitoleyl-CoA; PG(16:0/16:0); Phosphate; Pyrophosphate; Water

References
PMID 16678169, PMID 21173190, PMID 22409430, PMID 18238778, PMID 16460752, PMID 24549054, PMID 7772607, PMID 14702039, PMID 17974005